A KEGG organism pathway
Organism: Hylemonella gracilis (Prokaryotes > Bacteria > Betaproteobacteria > Hylemonella)
The steps and any description are KEGG's general ones. This genome's genes are matched to them by orthology.

[Reaction sequence 1]
1. Pyruvate => (S)-2-Acetolactate. (S)-2-Acetolactate + CO2 <=> 2 Pyruvate (R00226, EC 2.2.1.6). Catalysed by acetolactate synthase I/II/III large subunit: DW355_15545; acetolactate synthase I/III small subunit: DW355_15540.
2. (S)-2-Acetolactate <=> 3-Hydroxy-3-methyl-2-oxobutanoic acid (R05071, EC 1.1.1.86). Catalysed by ketol-acid reductoisomerase: DW355_15535.
3. 3-Hydroxy-3-methyl-2-oxobutanoic acid => (R)-2,3-Dihydroxy-3-methylbutanoate. (R)-2,3-Dihydroxy-3-methylbutanoate + NADP+ <=> 3-Hydroxy-3-methyl-2-oxobutanoic acid + NADPH + H+ (R04440, EC 1.1.1.86). Catalysed by ketol-acid reductoisomerase: DW355_15535.
  Alternative to steps 2-3: (S)-2-Acetolactate => (R)-2,3-Dihydroxy-3-methylbutanoate. (R)-2,3-Dihydroxy-3-methylbutanoate + NADP+ <=> (S)-2-Acetolactate + NADPH + H+ (R04439, EC 1.1.1.86). Catalysed by ketol-acid reductoisomerase: DW355_15535.
4. (R)-2,3-Dihydroxy-3-methylbutanoate => 3-Methyl-2-oxobutanoic acid. (R)-2,3-Dihydroxy-3-methylbutanoate <=> 3-Methyl-2-oxobutanoic acid + H2O (R04441, EC 4.2.1.9). Catalysed by dihydroxy-acid dehydratase: DW355_13990, DW355_15435.
5. 3-Methyl-2-oxobutanoic acid <=> L-Valine. L-Valine + 2-Oxoglutarate <=> 3-Methyl-2-oxobutanoic acid + L-Glutamate (R01214, EC 2.6.1.42). Catalysed by branched-chain amino acid aminotransferase: DW355_02995.
6. New starting compound: 2-Oxobutanoate => (S)-2-Aceto-2-hydroxybutanoate. Pyruvate + 2-Oxobutanoate <=> (S)-2-Aceto-2-hydroxybutanoate + CO2 (R08648, EC 2.2.1.6). Catalysed by acetolactate synthase I/II/III large subunit: DW355_15545; acetolactate synthase I/III small subunit: DW355_15540.
7. (S)-2-Aceto-2-hydroxybutanoate <=> (R)-3-Hydroxy-3-methyl-2-oxopentanoate (R05069, EC 1.1.1.86). Catalysed by ketol-acid reductoisomerase: DW355_15535.
8. (R)-3-Hydroxy-3-methyl-2-oxopentanoate => (R)-2,3-Dihydroxy-3-methylpentanoate. (R)-2,3-Dihydroxy-3-methylpentanoate + NADP+ <=> (R)-3-Hydroxy-3-methyl-2-oxopentanoate + NADPH + H+ (R05068, EC 1.1.1.86). Catalysed by ketol-acid reductoisomerase: DW355_15535.
9. (R)-2,3-Dihydroxy-3-methylpentanoate => (S)-3-Methyl-2-oxopentanoic acid. (R)-2,3-Dihydroxy-3-methylpentanoate <=> (S)-3-Methyl-2-oxopentanoic acid + H2O (R05070, EC 4.2.1.9). Catalysed by dihydroxy-acid dehydratase: DW355_13990, DW355_15435.
10. (S)-3-Methyl-2-oxopentanoic acid <=> L-Isoleucine. L-Isoleucine + 2-Oxoglutarate <=> (S)-3-Methyl-2-oxopentanoic acid + L-Glutamate (R02199, EC 2.6.1.42). Catalysed by branched-chain amino acid aminotransferase: DW355_02995.

[Reaction sequence 2]
1. Oxaloacetate + Acetyl-CoA => Citrate. Citrate + CoA <=> Acetyl-CoA + H2O + Oxaloacetate (R00351, EC 2.3.3.1). Catalysed by citrate synthase: DW355_05005, DW355_14700.
2. Citrate => Isocitrate. Citrate <=> cis-Aconitate + H2O (R01325, EC 4.2.1.3). Catalysed by aconitate hydratase: acnA (DW355_17485); aconitate hydratase 2 / 2-methylisocitrate dehydratase: acnB (DW355_14655). Then: Isocitrate <=> cis-Aconitate + H2O (R01900, EC 4.2.1.3). Catalysed by aconitate hydratase: acnA; aconitate hydratase 2 / 2-methylisocitrate dehydratase: acnB. Alternatively: Citrate <=> Isocitrate (R01324, EC 4.2.1.3). Catalysed by aconitate hydratase: acnA; aconitate hydratase 2 / 2-methylisocitrate dehydratase: acnB.
3. Isocitrate => 2-Oxoglutarate. Isocitrate + NADP+ <=> Oxalosuccinate + NADPH + H+ (R01899, EC 1.1.1.42). Catalysed by isocitrate dehydrogenase: DW355_10410. Then: Oxalosuccinate <=> 2-Oxoglutarate + CO2 (R00268, EC 1.1.1.42). Catalysed by isocitrate dehydrogenase: DW355_10410. Alternatively: Isocitrate + NADP+ <=> 2-Oxoglutarate + CO2 + NADPH + H+ (R00267, EC 1.1.1.42). Catalysed by isocitrate dehydrogenase: DW355_10410.

[Reaction sequence 3]
1. L-Glutamate => N-Acetyl-L-glutamate. Acetyl-CoA + L-Glutamate <=> CoA + N-Acetyl-L-glutamate (R00259, EC 2.3.1.1). Catalysed by glutamate N-acetyltransferase / amino-acid N-acetyltransferase: DW355_06495; amino-acid N-acetyltransferase: DW355_12175; N-acetylglutamate synthase: DW355_13460.
2. N-Acetyl-L-glutamate => N-Acetyl-L-glutamate 5-phosphate. ATP + N-Acetyl-L-glutamate <=> ADP + N-Acetyl-L-glutamate 5-phosphate (R02649, EC 2.7.2.8). Catalysed by acetylglutamate kinase: argB (DW355_06145).
3. N-Acetyl-L-glutamate 5-phosphate => N-Acetyl-L-glutamate 5-semialdehyde. N-Acetyl-L-glutamate 5-semialdehyde + Orthophosphate + NADP+ <=> N-Acetyl-L-glutamate 5-phosphate + NADPH + H+ (R03443, EC 1.2.1.38). Catalysed by N-acetyl-gamma-glutamyl-phosphate reductase: argC (DW355_03755).
4. N-Acetyl-L-glutamate 5-semialdehyde => N-Acetylornithine. N-Acetylornithine + 2-Oxoglutarate <=> N-Acetyl-L-glutamate 5-semialdehyde + L-Glutamate (R02283, EC 2.6.1.11). Catalysed by acetylornithine/N-succinyldiaminopimelate aminotransferase: DW355_14235.
5. N-Acetylornithine => L-Ornithine. N-Acetylornithine + H2O <=> Acetate + L-Ornithine (R00669, EC 3.5.1.16). Catalysed by acetylornithine deacetylase: argE (DW355_03165). Alternatively: N-Acetylornithine + L-Glutamate <=> L-Ornithine + N-Acetyl-L-glutamate (R02282, EC 2.3.1.35). Catalysed by glutamate N-acetyltransferase / amino-acid N-acetyltransferase: DW355_06495.

[Reaction sequence 4]
1. 3-Methyl-2-oxobutanoic acid + Acetyl-CoA => alpha-Isopropylmalate. alpha-Isopropylmalate + CoA <=> Acetyl-CoA + 3-Methyl-2-oxobutanoic acid + H2O (R01213, EC 2.3.3.13). Catalysed by 2-isopropylmalate synthase: leuA (DW355_15525).
2. alpha-Isopropylmalate => (2R,3S)-3-Isopropylmalate. alpha-Isopropylmalate <=> 2-Isopropylmaleate + H2O (R03968, EC 4.2.1.33). Catalysed by 3-isopropylmalate/(R)-2-methylmalate dehydratase large subunit: leuC (DW355_09455); 3-isopropylmalate/(R)-2-methylmalate dehydratase small subunit: leuD (DW355_09445). Then: (2R,3S)-3-Isopropylmalate <=> 2-Isopropylmaleate + H2O (R04001, EC 4.2.1.33). Catalysed by 3-isopropylmalate/(R)-2-methylmalate dehydratase large subunit: leuC; 3-isopropylmalate/(R)-2-methylmalate dehydratase small subunit: leuD.
3. (2R,3S)-3-Isopropylmalate => 4-Methyl-2-oxopentanoate. (2R,3S)-3-Isopropylmalate + NAD+ <=> (2S)-2-Isopropyl-3-oxosuccinate + NADH + H+ (R04426, EC 1.1.1.85). Catalysed by 3-isopropylmalate dehydrogenase: leuB (DW355_09440). Then: 4-Methyl-2-oxopentanoate + CO2 <=> (2S)-2-Isopropyl-3-oxosuccinate (R01652). Non-enzymatic.

[Reaction sequence 5 (genes listed for only part of it)]
1. Pyruvate => (R)-2-Methylmalate. Reaction R07399. No gene is listed for this step.
2. (R)-2-Methylmalate => 2-Methylmaleate. (R)-2-Methylmalate <=> 2-Methylmaleate + H2O (R03896, EC 4.2.1.35). Catalysed by 3-isopropylmalate/(R)-2-methylmalate dehydratase large subunit: leuC; 3-isopropylmalate/(R)-2-methylmalate dehydratase small subunit: leuD.
3. 2-Methylmaleate => D-erythro-3-Methylmalate. 2-Methylmaleate + H2O <=> D-erythro-3-Methylmalate (R03898, EC 4.2.1.35). Catalysed by 3-isopropylmalate/(R)-2-methylmalate dehydratase large subunit: leuC; 3-isopropylmalate/(R)-2-methylmalate dehydratase small subunit: leuD.
4. D-erythro-3-Methylmalate => 2-Oxobutanoate. 2-Oxobutanoate + CO2 + NADH + H+ <=> D-erythro-3-Methylmalate + NAD+ (R00994, EC 1.1.1.85). Catalysed by 3-isopropylmalate dehydrogenase: leuB.

[Further reactions]
  L-Aspartate => 4-Phospho-L-aspartate. ATP + L-Aspartate <=> ADP + 4-Phospho-L-aspartate (R00480, EC 2.7.2.4). Catalysed by aspartate kinase: DW355_10010.
  4-Phospho-L-aspartate => L-Aspartate 4-semialdehyde. L-Aspartate 4-semialdehyde + Orthophosphate + NADP+ <=> 4-Phospho-L-aspartate + NADPH + H+ (R02291, EC 1.2.1.11). Catalysed by aspartate-semialdehyde dehydrogenase: asd (DW355_09415).
  2-Oxoglutarate <=> L-Glutamate. L-Alanine + 2-Oxoglutarate <=> Pyruvate + L-Glutamate (R00258, EC 2.6.1.2). Catalysed by alanine-synthesizing transaminase: DW355_14355.
  2-Oxoglutarate => Succinyl-CoA. 2-Oxoglutarate + CoA + NAD+ <=> Succinyl-CoA + CO2 + NADH + H+ (R08549, EC 1.2.1.105). Catalysed by 2-oxoglutarate dehydrogenase E1 component: DW355_05920, DW355_13415; dihydrolipoyl dehydrogenase: lpdA (DW355_11660), lpdA (DW355_13400); 2-oxoglutarate dehydrogenase E2 component (dihydrolipoamide succinyltransferase): DW355_13410.
  2-Oxoadipate => Glutaryl-CoA. 2-Oxoadipate + CoA + NAD+ <=> Glutaryl-CoA + CO2 + NADH + H+ (R01933, EC 1.2.1.-). Catalysed by dihydrolipoyl dehydrogenase: lpdA; 2-oxoglutarate dehydrogenase E2 component (dihydrolipoamide succinyltransferase): DW355_13410.
  2-Oxoadipate <=> L-2-Aminoadipate. L-2-Aminoadipate + 2-Oxoglutarate <=> 2-Oxoadipate + L-Glutamate (R01939, EC 2.6.1.39). Catalysed by 2-aminoadipate transaminase: DW355_09670, DW355_11980.
  Pyruvate => Acetyl-CoA. Pyruvate + CoA + NAD+ <=> Acetyl-CoA + CO2 + NADH + H+ (R00209, EC 1.2.1.104). Catalysed by pyruvate dehydrogenase E1 component: aceE (DW355_11650), aceE (DW355_13825); dihydrolipoyl dehydrogenase: lpdA; pyruvate dehydrogenase E2 component (dihydrolipoyllysine-residue acetyltransferase): aceF (DW355_11655).
  3-Methyl-2-oxobutanoic acid => 2-Methylpropanoyl-CoA. 3-Methyl-2-oxobutanoic acid + CoA + NAD+ <=> 2-Methylpropanoyl-CoA + CO2 + NADH + H+ (R01210, EC 1.2.1.25). Catalysed by dihydrolipoyl dehydrogenase: lpdA.
  2-Oxobutanoate <=> (S)-2-Aminobutanoate. (S)-2-Aminobutanoate + 2-Oxoglutarate <=> 2-Oxobutanoate + L-Glutamate (R10991, EC 2.6.1.42). Catalysed by branched-chain amino acid aminotransferase: DW355_02995.
  (S)-3-Methyl-2-oxopentanoic acid => (S)-2-Methylbutanoyl-CoA. (S)-3-Methyl-2-oxopentanoic acid + CoA + NAD+ <=> (S)-2-Methylbutanoyl-CoA + CO2 + NADH + H+ (R03171, EC 1.2.1.25). Catalysed by dihydrolipoyl dehydrogenase: lpdA.
  alpha-Isopropylmalate => (2R,3S)-3-Isopropylmalate. (2R,3S)-3-Isopropylmalate <=> alpha-Isopropylmalate (R10170, EC 4.2.1.33). Catalysed by 3-isopropylmalate/(R)-2-methylmalate dehydratase large subunit: leuC; 3-isopropylmalate/(R)-2-methylmalate dehydratase small subunit: leuD.
  (2R,3S)-3-Isopropylmalate => 4-Methyl-2-oxopentanoate. (2R,3S)-3-Isopropylmalate + NAD+ <=> 4-Methyl-2-oxopentanoate + CO2 + NADH + H+ (R10052, EC 1.1.1.85). Catalysed by 3-isopropylmalate dehydrogenase: leuB.
  4-Methyl-2-oxopentanoate <=> L-Leucine. L-Leucine + 2-Oxoglutarate <=> 4-Methyl-2-oxopentanoate + L-Glutamate (R01090, EC 2.6.1.42). Catalysed by branched-chain amino acid aminotransferase: DW355_02995.
  4-Methyl-2-oxopentanoate => 3-Methylbutanoyl-CoA. 4-Methyl-2-oxopentanoate + CoA + NAD+ <=> 3-Methylbutanoyl-CoA + CO2 + NADH + H+ (R01651, EC 1.2.1.25). Catalysed by dihydrolipoyl dehydrogenase: lpdA.
  L-Alanine <=> Pyruvate. L-Alanine + Glyoxylate <=> Pyruvate + Glycine (R00369, EC 2.6.1.-). Catalysed by 2-aminoadipate transaminase: DW355_09670, DW355_11980.
  2-(2'-Methylthio)ethylmalic acid <=> 3-(2'-Methylthio)ethylmalic acid (R08620, EC 4.2.1.170). Catalysed by 3-isopropylmalate/(R)-2-methylmalate dehydratase large subunit: leuC.
  Links 2-Oxo-5-methylthiopentanoic acid and Homomethionine. 2-Oxo-5-methylthiopentanoic acid + L-Amino acid <=> Homomethionine + 2-Oxo acid (R08622, EC 2.6.1.-). Catalysed by branched-chain amino acid aminotransferase: DW355_02995.
  2-(3'-Methylthio)propylmalic acid <=> 3-(3'-Methylthio)propylmalic acid (R08624, EC 4.2.1.170). Catalysed by 3-isopropylmalate/(R)-2-methylmalate dehydratase large subunit: leuC.
  Links 2-Oxo-6-methylthiohexanoic acid and Dihomomethionine. 2-Oxo-6-methylthiohexanoic acid + L-Amino acid <=> Dihomomethionine + 2-Oxo acid (R08626, EC 2.6.1.-). Catalysed by branched-chain amino acid aminotransferase: DW355_02995.
  2-(4'-Methylthio)butylmalic acid <=> 3-(4'-Methylthio)butylmalic acid (R08628, EC 4.2.1.170). Catalysed by 3-isopropylmalate/(R)-2-methylmalate dehydratase large subunit: leuC.
  2-(5'-Methylthio)pentylmalic acid <=> 3-(5'-Methylthio)pentylmalic acid (R08634, EC 4.2.1.170). Catalysed by 3-isopropylmalate/(R)-2-methylmalate dehydratase large subunit: leuC.
  2-(6'-Methylthio)hexylmalic acid <=> 3-(6'-Methylthio)hexylmalic acid (R08641, EC 4.2.1.170). Catalysed by 3-isopropylmalate/(R)-2-methylmalate dehydratase large subunit: leuC.
  2-(7'-Methylthio)heptylmalic acid <=> 3-(7'-Methylthio)heptylmalic acid (R08645, EC 4.2.1.170). Catalysed by 3-isopropylmalate/(R)-2-methylmalate dehydratase large subunit: leuC.

The pathway described above: 2-Oxocarboxylic acid metabolism - Hylemonella gracilis
KEGG pathway hgr01210
Class: Pathway map

[Modules complete in this genome]
  Valine/isoleucine biosynthesis, pyruvate => valine / 2-oxobutanoate => isoleucine (M00019)
  Ornithine biosynthesis, glutamate => ornithine (M00028)
  Citrate cycle, first carbon oxidation, oxaloacetate => 2-oxoglutarate (M00010)
  Citrate cycle, second carbon oxidation, 2-oxoglutarate => oxaloacetate (M00011)
  Leucine biosynthesis, 2-oxoisovalerate => 2-oxoisocaproate (M00432)
  Pyruvate oxidation, pyruvate => acetyl-CoA (M00307)
